Path2Models BMID000000141576: Dioxin degradation
Organism: Listeria monocytogenes serovar 1/2a (strain ATCC BAA-679 / EGD-e)
3 reactions and 4 genes.
The model assigns no subsystems; reactions are grouped by the KEGG pathway of their KEGG reaction, so a group may be only a fragment of its pathway. Arrows are two-way because the pipeline did not curate directions.

- H(+) + NADH(2-) + acetyl-CoA(4-) ⇌ CoA + acetaldehyde + NAD(+) in the intracellular. acetaldehyde:NAD+ oxidoreductase (CoA-acetylating) (EC 1.2.1.10), encoded by lmo1634 or MetaCyc_LMO1179_MONOMER.
- (3E)-2-oxohex-3-enedioate ⇌ (3E)-2-oxohex-3-enedioate in the intracellular. R03966 (EC 5.3.2.-, 5.3.2.6), encoded by lmo2564 or MetaCyc_LMO2564_MONOMER.
- H(+) + (3E)-2-oxohex-3-enedioate ⇌ CO(2) + 2-Hydroxy-2,4-pentadienoate in the intracellular. 4-Oxalocrotonate carboxy-lyase (EC 4.1.1.77), no gene assigned.

Genes: lmo2564, MetaCyc_LMO2564_MONOMER, lmo1634, MetaCyc_LMO1179_MONOMER